AGORA2 Streptococcus mitis 13 39: Plant polysaccharide degradation
Organism: Streptococcus mitis 13 39
6 reactions and 4 genes.

reaction | equation | compartment | EC | gene rule | PMID
ABGAFT: UDP-apiose:apigenin 7-O-beta-D-glucoside 2-O-beta-D-apiofuranosyltransferase | Apigenin 7-O-beta-D-glucoside + UDP-apiose <-> Apigenin 7-O-[beta-D-apiosyl-(1->2)-beta-D-glucoside] + H+ + UDP | cytosol | - | D065_RS21570 | -
DGNTH: Digalacturonate hydrolase | Digalacturonate + H2O <-> 2 D-Galacturonate | cytosol | - | D065_RS18305 or WP_004262048.1 | -
KESTOASEe: Beta-2-1 fructan degradation, extracellular | 2 H2O + Kestose (2 fru, 1 glc inulin-type fructo-oligosaccharide) -> 2 D-Fructose + D-glucose | extracellular space | 3.2.1.65 | - | -
KESTOPTASEe: Beta-2-1 fructan degradation, extracellular | 4 H2O + Kestopentaose (4 fru, 1 glc inulin-type fructo-oligosaccharide) -> 4 D-Fructose + D-glucose | extracellular space | 3.2.1.65 | - | -
KESTOTTRASEe: Beta-2-1 fructan degradation, extracellular | 3 H2O + Kestotetraose (3 fru, 1 glc inulin-type fructo-oligosaccharide) -> 3 D-Fructose + D-glucose | extracellular space | 3.2.1.65 | - | -
SUCR: sucrose hydrolyzing enzyme | H2O + Sucrose -> D-Fructose + D-glucose | cytosol | 3.2.1.26 | D065_RS21175 | -

Genes: D065_RS21570, D065_RS18305, WP_004262048.1, D065_RS21175